Generated from BioCyc Pathway/Genome Database (djinnome/ecol316435-wgscyc): Starch and sucrose metabolism
Organism: an organism or community that the file does not name
3 reactions.
The model file names no subsystems; reactions are grouped by the subsystem or pathway that their identifiers have in BiGG, VMH, KEGG or MetaCyc, so a group may be only a fragment of its pathway.

1. GDPglucose:1,4-beta-D-glucan 4-beta-D-glucosyltransferase
   cellulose: + GDP-alpha-D-glucose: C16H23N5O16P2 <=> GDP: C10H12N5O11P2 + a 1,4-beta-D-glucan:  (CCO-CYTOSOL)

2. RXN-2141
   alpha-maltose: C12H22O11 + H2O: H2O <=> 2 alpha-D-glucose: C6H12O6  (CCO-CYTOSOL)

3. 2,6-beta-D-Fructan fructanohydrolase
   a 1,4-alpha-D-glucan: + H2O: H2O <=> a 1,4-alpha-D-glucan: + maltopentaose: C30H52O26  (CCO-CYTOSOL)